Propanoate metabolism in Mycoplasmoides pneumoniae 309
Subsystem of 1112856.4 (emmamglass/PATHGENN), a genome-scale metabolic model of Mycoplasmoides pneumoniae 309. It holds 3 reactions and 3 genes.
The model file names no subsystems; reactions are grouped by the subsystem or pathway that their identifiers have in BiGG, VMH, KEGG or MetaCyc, so a group may be only a fragment of its pathway.
Identifiers like mpm:MPNA5330 are KEGG genes, often of other species, which seem to stand in for this genome's matching genes.

1. ATP:propanoate phosphotransferase (rxn28091_c), EC 2.7.2.1, 2.7.2.15
   Propionate + ATP <=> Propionyl phosphate + ADP  (cytosol)
   Genes: mpm:MPNA5330

2. PTAALT-RXN (rxn28107_c), EC 2.3.1.-, 2.3.1.222, 2.3.1.8
   Propionyl-CoA + Phosphate <=> CoA + Propionyl phosphate  (cytosol)
   Genes: mpm:MPNA4280

3. 2-Hydroxybutyrate:NAD+ oxidoreductase (rxn00741_c), EC 1.1.1.27
   2-Hydroxybutyrate + NAD <=> 2-Oxobutyrate + NADH + H+  (cytosol)
   Genes: mpj:MPNE_0786

Genes: mpm:MPNA5330, mpm:MPNA4280, mpj:MPNE_0786